One subsystem of EMBL GEMs Oceanobacillus picturae S1, a genome-scale metabolic model of Oceanobacillus picturae S1: 10 reactions and 6 genes.
The model file names no subsystems; reactions are grouped by the subsystem or pathway that their identifiers have in BiGG, VMH, KEGG or MetaCyc, so a group may be only a fragment of its pathway.

1. Murein D,D-carboxypeptidase (murein5p3p) (periplasm), EC 3.4.16.4
   H2O + Two linked disacharide pentapeptide and tripeptide murein units (uncrosslinked, middle of chain) → D-Alanine + Two linked disacharide tetrapeptide and tripeptide murein units (uncrosslinked, middle of chain)  (periplasm)
   Genes: WP_036573514.1 or WP_036578128.1

2. Murein polymerizing transglycosylase
   2 Undecaprenyl-diphospho-N-acetylmuramoyl-(N-acetylglucosamine)-L-ala-D-glu-meso-2,6-diaminopimeloyl-D-ala-D-ala [cytosol] → 2 H+ [cytosol] + 2 Undecaprenyl diphosphate [cytosol] + Two linked disacharide pentapeptide murein units (uncrosslinked, middle of chain) [periplasm]
   Genes: WP_036573250.1 or WP_036578535.1

3. Murein crosslinking transpeptidase 1A:(A2pm->D-ala) (periplasm)
   Two linked disacharide pentapeptide murein units (uncrosslinked, middle of chain) → D-Alanine + Two disacharide linked murein units, pentapeptide crosslinked tetrapeptide (A2pm->D-ala) (middle of chain)  (periplasm)
   Genes: WP_036572573.1 or WP_036575162.1

4. Murein D,D-carboxypeptidase (murein5px4p) (periplasm), EC 3.4.16.4
   H2O + Two disacharide linked murein units, pentapeptide crosslinked tetrapeptide (A2pm->D-ala) (middle of chain) → D-Alanine + Two disacharide linked murein units, tetrapeptide corsslinked tetrapeptide (A2pm->D-ala) (middle of chain)  (periplasm)
   Genes: WP_036573514.1 or WP_036578128.1

5. Murein crosslinking transpeptidase 1B:(A2pm->A2pm) (periplasm)
   Two linked disacharide pentapeptide murein units (uncrosslinked, middle of chain) → D-Alanyl-D-alanine + Two disacharide linked murein units, pentapeptide corsslinked tripeptide (A2pm->A2pm) (middle of chain)  (periplasm)
   Genes: WP_036575162.1

6. Murein D,D-carboxypeptidase (murein5p5p) (periplasm), EC 3.4.16.4
   H2O + Two linked disacharide pentapeptide murein units (uncrosslinked, middle of chain) → D-Alanine + Two linked disacharide pentapeptide and tetrapeptide murein units (uncrosslinked, middle of chain)  (periplasm)
   Genes: WP_036573514.1 or WP_036578128.1

7. Murein D,D-carboxypeptidase (murein5p4p) (periplasm), EC 3.4.16.4
   H2O + Two linked disacharide pentapeptide and tetrapeptide murein units (uncrosslinked, middle of chain) → D-Alanine + Two linked disacharide tetrapeptide murein units (uncrosslinked, middle of chain)  (periplasm)
   Genes: WP_036573514.1 or WP_036578128.1

8. Murein polymerizing transglycosylase 2 (three linked units)
   Undecaprenyl-diphospho-N-acetylmuramoyl-(N-acetylglucosamine)-L-ala-D-glu-meso-2,6-diaminopimeloyl-D-ala-D-ala [cytosol] + Two linked disacharide pentapeptide murein units (uncrosslinked, middle of chain) [periplasm] → H+ [cytosol] + Undecaprenyl diphosphate [cytosol] + Three linked disacharide pentapeptide murein units (uncrosslinked, middle of chain) [periplasm]

9. Murein crosslinking transpeptidase 1A:(A2pm->D-ala) (periplasm)
   Three linked disacharide pentapeptide murein units (uncrosslinked, middle of chain) → 2 D-Alanine + Three disacharide linked murein units (pentapeptide crosslinked tetrapeptide (A2pm->D-ala) tetrapeptide corsslinked tetrapeptide (A2pm->D-ala)) (middle of chain)  (periplasm)
   Genes: WP_036572573.1 or WP_036575162.1

10. Murein D,D-carboxypeptidase (murein5px4px4p) (periplasm), EC 3.4.16.4
   H2O + Three disacharide linked murein units (pentapeptide crosslinked tetrapeptide (A2pm->D-ala) tetrapeptide corsslinked tetrapeptide (A2pm->D-ala)) (middle of chain) → D-Alanine + Three disacharide linked murein units (tetrapeptide crosslinked tetrapeptide (A2pm->D-ala) & tetrapeptide corsslinked tetrapeptide (A2pm->D-ala)) (middle of chain)  (periplasm)
   Genes: WP_036573514.1 or WP_036578128.1

Subsystem: Murein Biosynthesis